Nucleotide metabolism - Halomonas sp. KO116
KEGG pathway hak01232
Organism: Halomonas sp. KO116 (Prokaryotes > Bacteria > other Gammaproteobacteria > Halomonas)
Projected from a reference pathway through KEGG orthologs, so not all of it need apply to this organism.
Class: Pathway map

Deoxyribonucleotide biosynthesis, ADP/GDP/CDP/UDP => dATP/dGTP/dCTP/dUTP (module M00053, complete in this genome)
(1) ADP => dADP. dADP + Thioredoxin disulfide + H2O <=> Thioredoxin + ADP (R02017, EC 1.17.4.1). Catalysed by ribonucleoside-diphosphate reductase alpha chain: KO116_02609, KO116_04227; ribonucleoside-diphosphate reductase beta chain: KO116_02608.
(2) dADP <=> dATP. ATP + dADP <=> ADP + dATP (R01137, EC 2.7.4.6). Catalysed by nucleoside-diphosphate kinase: KO116_03684.
(3) New starting compound: GDP => dGDP. dGDP + Thioredoxin disulfide + H2O <=> GDP + Thioredoxin (R02019, EC 1.17.4.1). Catalysed by ribonucleoside-diphosphate reductase alpha chain: KO116_02609, KO116_04227; ribonucleoside-diphosphate reductase beta chain: KO116_02608.
(4) dGDP <=> dGTP. ATP + dGDP <=> ADP + dGTP (R01857, EC 2.7.4.6). Catalysed by nucleoside-diphosphate kinase: KO116_03684.
(5) New starting compound: CDP => dCDP. dCDP + Thioredoxin disulfide + H2O <=> Thioredoxin + CDP (R02024, EC 1.17.4.1). Catalysed by ribonucleoside-diphosphate reductase alpha chain: KO116_02609, KO116_04227; ribonucleoside-diphosphate reductase beta chain: KO116_02608.
(6) dCDP <=> dCTP. ATP + dCDP <=> ADP + dCTP (R02326, EC 2.7.4.6). Catalysed by nucleoside-diphosphate kinase: KO116_03684.
(7) New starting compound: UDP <=> dUDP. dUDP + Thioredoxin disulfide + H2O <=> Thioredoxin + UDP (R02018, EC 1.17.4.1). Catalysed by ribonucleoside-diphosphate reductase alpha chain: KO116_02609, KO116_04227; ribonucleoside-diphosphate reductase beta chain: KO116_02608.
(8) dUDP <=> dUTP. ATP + dUDP <=> ADP + dUTP (R02331, EC 2.7.4.6). Catalysed by nucleoside-diphosphate kinase: KO116_03684.

Pyrimidine deoxyribonucleotide biosynthesis, UDP => dTTP (module M00938, complete in this genome)
(1) UDP <=> dUDP. Reaction R02018 (KO116_02609, KO116_04227, KO116_02608), as in step 7 of module M00053.
(2) dUDP <=> dUTP. Reaction R02331 (KO116_03684), as in step 8 of module M00053.
(3) dUTP => dUMP. dUTP + H2O <=> dUMP + Diphosphate (R02100, EC 3.6.1.23). Catalysed by dUTP diphosphatase: KO116_03811.
(4) dUMP => dTMP. dUMP + 5,10-Methylenetetrahydrofolate <=> Dihydrofolate + dTMP (R02101, EC 2.1.1.45). Catalysed by thymidylate synthase: KO116_02967.
(5) dTMP => dTDP. ATP + dTMP <=> ADP + dTDP (R02094, EC 2.7.4.9). Catalysed by dTMP kinase: KO116_02621.
(6) dTDP <=> dTTP. ATP + dTDP <=> ADP + dTTP (R02093, EC 2.7.4.6). Catalysed by nucleoside-diphosphate kinase: KO116_03684.

Guanine ribonucleotide biosynthesis, IMP => GDP,GTP (module M00050, complete in this genome)
(1) IMP => Xanthosine 5'-phosphate. IMP + NAD+ + H2O <=> Xanthosine 5'-phosphate + NADH + H+ (R01130, EC 1.1.1.205). Catalysed by IMP dehydrogenase: KO116_03527.
(2) Xanthosine 5'-phosphate => GMP. ATP + Xanthosine 5'-phosphate + Ammonia <=> AMP + Diphosphate + GMP (R01230, EC 6.3.5.2). Catalysed by GMP synthase (glutamine-hydrolysing): KO116_03320, KO116_03526. Alternatively: ATP + Xanthosine 5'-phosphate + L-Glutamine + H2O <=> AMP + Diphosphate + GMP + L-Glutamate (R01231, EC 6.3.5.2). Catalysed by GMP synthase (glutamine-hydrolysing): KO116_03320, KO116_03526.
(3) GMP <=> GDP. ATP + GMP <=> ADP + GDP (R00332, EC 2.7.4.8). Catalysed by guanylate kinase: KO116_00099.
(4) GDP <=> GTP. ATP + GDP <=> ADP + GTP (R00330, EC 2.7.4.6). Catalysed by nucleoside-diphosphate kinase: KO116_03684.

Pyrimidine ribonucleotide biosynthesis, UMP => UDP/UTP,CDP/CTP (module M00052, complete in this genome)
(1) UMP <=> UDP. ATP + UMP <=> ADP + UDP (R00158, EC 2.7.4.22). Catalysed by uridylate kinase: KO116_03790.
(2) UDP <=> UTP. ATP + UDP <=> ADP + UTP (R00156, EC 2.7.4.6). Catalysed by nucleoside-diphosphate kinase: KO116_03684.
(3) UTP => CTP. ATP + UTP + Ammonia <=> ADP + Orthophosphate + CTP (R00571, EC 6.3.4.2). Catalysed by CTP synthase: KO116_03586. Alternatively: ATP + UTP + L-Glutamine + H2O <=> ADP + Orthophosphate + CTP + L-Glutamate (R00573, EC 6.3.4.2). Catalysed by CTP synthase: KO116_03586.
(4) CTP <=> CDP. ATP + CDP <=> ADP + CTP (R00570, EC 2.7.4.6). Catalysed by nucleoside-diphosphate kinase: KO116_03684.

Adenine ribonucleotide degradation, AMP => Urate (module M00958, complete in this genome)
(1) AMP => IMP. Reaction R00181. No gene is listed for this step.
(2) IMP => Inosine. IMP + H2O <=> Inosine + Orthophosphate (R01126, EC 3.1.3.5). Catalysed by 5'/3'-nucleotidase: KO116_01247.
(3) From the substrate of step 1: AMP => Adenosine. AMP + H2O <=> Adenosine + Orthophosphate (R00183, EC 3.1.3.5). Catalysed by 5'/3'-nucleotidase: KO116_01247.
(4) Adenosine => Inosine. Adenosine + H2O <=> Inosine + Ammonia (R01560, EC 3.5.4.4). Catalysed by purine-nucleoside/S-methyl-5'-thioadenosine phosphorylase / adenosine deaminase: KO116_00924.
(5) Inosine <=> Hypoxanthine. Inosine + Orthophosphate <=> Hypoxanthine + alpha-D-Ribose 1-phosphate (R01863, EC 2.4.2.1). Catalysed by purine-nucleoside phosphorylase: KO116_03310; purine-nucleoside/S-methyl-5'-thioadenosine phosphorylase / adenosine deaminase: KO116_00924.
(6) Hypoxanthine => Xanthine. Hypoxanthine + NAD+ + H2O <=> Xanthine + NADH + H+ (R01768, EC 1.17.1.4). Catalysed by xanthine dehydrogenase YagR molybdenum-binding subunit: KO116_00302; xanthine dehydrogenase YagS FAD-binding subunit: KO116_00301; xanthine dehydrogenase small subunit: KO116_02065; xanthine dehydrogenase large subunit: KO116_02064.
(7) Xanthine => Urate. Xanthine + NAD+ + H2O <=> Urate + NADH + H+ (R02103, EC 1.17.1.4). Catalysed by xanthine dehydrogenase YagR molybdenum-binding subunit: KO116_00302; xanthine dehydrogenase YagS FAD-binding subunit: KO116_00301; xanthine dehydrogenase small subunit: KO116_02065; xanthine dehydrogenase large subunit: KO116_02064.

Adenine ribonucleotide biosynthesis, IMP => ADP,ATP (module M00049, complete in this genome)
(1) IMP => N6-(1,2-Dicarboxyethyl)-AMP. GTP + IMP + L-Aspartate <=> GDP + Orthophosphate + N6-(1,2-Dicarboxyethyl)-AMP (R01135, EC 6.3.4.4). Catalysed by adenylosuccinate synthase: KO116_02727.
(2) N6-(1,2-Dicarboxyethyl)-AMP => AMP. N6-(1,2-Dicarboxyethyl)-AMP <=> Fumarate + AMP (R01083, EC 4.3.2.2). Catalysed by adenylosuccinate lyase: KO116_03110.
(3) AMP <=> ADP. ATP + AMP <=> 2 ADP (R00127, EC 2.7.4.3). Catalysed by adenylate kinase: KO116_01083, KO116_03523.
(4) ADP <=> ATP. ATP + NDP <=> ADP + Nucleoside triphosphate (R00331, EC 2.7.4.6). Catalysed by nucleoside-diphosphate kinase: KO116_03684.

Guanine ribonucleotide degradation, GMP => Urate (module M00959, complete in this genome)
(1) GMP => Guanosine. GMP + H2O <=> Guanosine + Orthophosphate (R01227, EC 3.1.3.5). Catalysed by 5'/3'-nucleotidase: KO116_01247.
(2) Guanosine <=> Guanine. Guanosine + Orthophosphate <=> Guanine + alpha-D-Ribose 1-phosphate (R02147, EC 2.4.2.1). Catalysed by purine-nucleoside phosphorylase: KO116_03310; purine-nucleoside/S-methyl-5'-thioadenosine phosphorylase / adenosine deaminase: KO116_00924.
(3) Guanine => Xanthine. Guanine + H2O <=> Xanthine + Ammonia (R01676, EC 3.5.4.3). Catalysed by guanine deaminase: KO116_02062.
(4) Xanthine => Urate. Reaction R02103 (KO116_00302, KO116_00301, KO116_02065, KO116_02064), as in step 7 of module M00958.

Further reactions
* AMP => Adenine. AMP + H2O <=> Adenine + D-Ribose 5-phosphate (R00182, EC 3.2.2.4). Catalysed by pyrimidine/purine-5'-nucleotide nucleosidase: KO116_02304.
* Adenine <=> AMP. AMP + Diphosphate <=> Adenine + 5-Phospho-alpha-D-ribose 1-diphosphate (R00190, EC 2.4.2.7). Catalysed by adenine phosphoribosyltransferase: KO116_02017.
* Adenine => Hypoxanthine. Adenine + H2O <=> Hypoxanthine + Ammonia (R01244, EC 3.5.4.2). Catalysed by adenine deaminase: KO116_02060.
* Hypoxanthine => IMP. IMP + Diphosphate <=> Hypoxanthine + 5-Phospho-alpha-D-ribose 1-diphosphate (R01132, EC 2.4.2.8). Catalysed by hypoxanthine phosphoribosyltransferase: KO116_02032.
* dGTP => Deoxyguanosine. dGTP + H2O <=> Deoxyguanosine + Triphosphate (R01856, EC 3.1.5.1). Catalysed by dGTPase: KO116_04256.
* dGMP => Deoxyguanosine. dGMP + H2O <=> Deoxyguanosine + Orthophosphate (R01968, EC 3.1.3.5). Catalysed by 5'/3'-nucleotidase: KO116_01247.
* Deoxyguanosine <=> Guanine. Deoxyguanosine + Orthophosphate <=> Guanine + 2-Deoxy-D-ribose 1-phosphate (R01969, EC 2.4.2.1). Catalysed by purine-nucleoside phosphorylase: KO116_03310.
* Guanine => GMP. GMP + Diphosphate <=> Guanine + 5-Phospho-alpha-D-ribose 1-diphosphate (R01229, EC 2.4.2.22, 2.4.2.8). Catalysed by hypoxanthine phosphoribosyltransferase: KO116_02032; xanthine phosphoribosyltransferase: KO116_02018.
* dGMP <=> dGDP. ATP + dGMP <=> ADP + dGDP (R02090, EC 2.7.4.8). Catalysed by guanylate kinase: KO116_00099.
* CMP => Cytosine. CMP + H2O <=> Cytosine + D-Ribose 5-phosphate (R00510, EC 3.2.2.10). Catalysed by pyrimidine/purine-5'-nucleotide nucleosidase: KO116_02304.
* Cytosine => Uracil. Cytosine + H2O <=> Uracil + Ammonia (R00974, EC 3.5.4.1). Catalysed by cytosine/creatinine deaminase: KO116_00716.
* Uracil => UMP. UMP + Diphosphate <=> Uracil + 5-Phospho-alpha-D-ribose 1-diphosphate (R00966, EC 2.4.2.9). Catalysed by uracil phosphoribosyltransferase: KO116_02020.
* UMP => Uridine. UMP + H2O <=> Uridine + Orthophosphate (R00963, EC 3.1.3.5). Catalysed by 5'/3'-nucleotidase: KO116_01247.
* UMP => Uracil. UMP + H2O <=> Uracil + D-Ribose 5-phosphate (R12955, EC 3.2.2.10). Catalysed by pyrimidine/purine-5'-nucleotide nucleosidase: KO116_02304.
* CMP => Cytidine. CMP + H2O <=> Cytidine + Orthophosphate (R00511, EC 3.1.3.5). Catalysed by 5'/3'-nucleotidase: KO116_01247.
* CMP <=> CDP. ATP + CMP <=> ADP + CDP (R00512, EC 2.7.4.25). Catalysed by CMP/dCMP kinase: KO116_02381.
* Cytidine => Uridine. Cytidine + H2O <=> Uridine + Ammonia (R01878, EC 3.5.4.5). Catalysed by cytidine deaminase: KO116_03311.
* dUMP => dUDP. ATP + dUMP <=> ADP + dUDP (R02098, EC 2.7.4.9). Catalysed by dTMP kinase: KO116_02621.
* dUMP => Deoxyuridine. dUMP + H2O <=> Deoxyuridine + Orthophosphate (R02102, EC 3.1.3.5). Catalysed by 5'/3'-nucleotidase: KO116_01247.
* dCMP => Deoxycytidine. dCMP + H2O <=> Deoxycytidine + Orthophosphate (R01664, EC 3.1.3.5). Catalysed by 5'/3'-nucleotidase: KO116_01247.
* dCMP <=> dCDP. ATP + dCMP <=> ADP + dCDP (R01665, EC 2.7.4.25). Catalysed by CMP/dCMP kinase: KO116_02381.
* Deoxycytidine => Deoxyuridine. Deoxycytidine + H2O <=> Deoxyuridine + Ammonia (R02485, EC 3.5.4.5). Catalysed by cytidine deaminase: KO116_03311.
* dCTP => dUTP. dCTP + H2O <=> dUTP + Ammonia (R02325, EC 3.5.4.13). Catalysed by dCTP deaminase: KO116_02003.
* dTMP => Thymidine. dTMP + H2O <=> Thymidine + Orthophosphate (R01569, EC 3.1.3.5). Catalysed by 5'/3'-nucleotidase: KO116_01247.
* dTMP => Thymine. dTMP + H2O <=> Thymine + 2-Deoxy-D-ribose 1-phosphate (R12956, EC 3.2.2.10). Catalysed by pyrimidine/purine-5'-nucleotide nucleosidase: KO116_02304.
* Thymidine <=> Thymine. Thymidine + Orthophosphate <=> Thymine + 2-Deoxy-D-ribose 1-phosphate (R01570, EC 2.4.2.4). Catalysed by thymidine phosphorylase: KO116_03308.
* dTTP => dTMP. dTTP + H2O <=> dTMP + Diphosphate (R11323, EC 3.6.1.9). Catalysed by nucleoside triphosphate diphosphatase: KO116_02578.
* Adenosine <=> Adenine. Adenosine + Orthophosphate <=> Adenine + alpha-D-Ribose 1-phosphate (R01561, EC 2.4.2.1). Catalysed by purine-nucleoside phosphorylase: KO116_03310; purine-nucleoside/S-methyl-5'-thioadenosine phosphorylase / adenosine deaminase: KO116_00924.
* Xanthine => Xanthosine 5'-phosphate. Xanthosine 5'-phosphate + Diphosphate <=> Xanthine + 5-Phospho-alpha-D-ribose 1-diphosphate (R02142, EC 2.4.2.22, 2.4.2.8). Catalysed by hypoxanthine phosphoribosyltransferase: KO116_02032; xanthine phosphoribosyltransferase: KO116_02018.
* Xanthosine 5'-phosphate => Xanthosine. Xanthosine 5'-phosphate + H2O <=> Xanthosine + Orthophosphate (R02719, EC 3.1.3.5). Catalysed by 5'/3'-nucleotidase: KO116_01247.
* Xanthosine <=> Xanthine. Xanthosine + Orthophosphate <=> Xanthine + alpha-D-Ribose 1-phosphate (R02297, EC 2.4.2.1). Catalysed by purine-nucleoside phosphorylase: KO116_03310.
* ATP => AMP. ATP + H2O <=> AMP + Diphosphate (R00087, EC 3.6.1.9). Catalysed by nucleoside triphosphate diphosphatase: KO116_02578.
* GTP => GMP. GTP + H2O <=> GMP + Diphosphate (R00426, EC 3.6.1.9). Catalysed by nucleoside triphosphate diphosphatase: KO116_02578.
* UTP => UMP. UTP + H2O <=> UMP + Diphosphate (R00662, EC 3.6.1.9). Catalysed by nucleoside triphosphate diphosphatase: KO116_02578.
* CTP => CMP. CTP + H2O <=> CMP + Diphosphate (R00515, EC 3.6.1.9). Catalysed by nucleoside triphosphate diphosphatase: KO116_02578.
* XTP => Xanthosine 5'-phosphate. XTP + H2O <=> Xanthosine 5'-phosphate + Diphosphate (R02720, EC 3.6.1.66). Catalysed by XTP/dITP diphosphohydrolase: KO116_00009.
* dIDP <=> dITP. ATP + dIDP <=> ADP + dITP (R03530, EC 2.7.4.6). Catalysed by nucleoside-diphosphate kinase: KO116_03684.
* dITP => 2'-Deoxyinosine 5'-phosphate. dITP + H2O <=> 2'-Deoxyinosine 5'-phosphate + Diphosphate (R03531, EC 3.6.1.66). Catalysed by XTP/dITP diphosphohydrolase: KO116_00009.
* 2'-Deoxyinosine 5'-phosphate => Deoxyinosine. 2'-Deoxyinosine 5'-phosphate + H2O <=> Deoxyinosine + Orthophosphate (R12958, EC 3.1.3.5). Catalysed by 5'/3'-nucleotidase: KO116_01247.
* Deoxyinosine <=> Hypoxanthine. Deoxyinosine + Orthophosphate <=> Hypoxanthine + 2-Deoxy-D-ribose 1-phosphate (R02748, EC 2.4.2.1). Catalysed by purine-nucleoside phosphorylase: KO116_03310.
* IDP <=> ITP. ATP + IDP <=> ADP + ITP (R00722, EC 2.7.4.6). Catalysed by nucleoside-diphosphate kinase: KO116_03684.
* dAMP <=> dADP. ATP + dAMP <=> ADP + dADP (R01547, EC 2.7.4.3). Catalysed by adenylate kinase: KO116_01083, KO116_03523.
* dAMP => Deoxyadenosine. dAMP + H2O <=> Deoxyadenosine + Orthophosphate (R02088, EC 3.1.3.5). Catalysed by 5'/3'-nucleotidase: KO116_01247.
* Deoxyadenosine <=> Adenine. Deoxyadenosine + Orthophosphate <=> Adenine + 2-Deoxy-D-ribose 1-phosphate (R02557, EC 2.4.2.1). Catalysed by purine-nucleoside phosphorylase: KO116_03310.

Modules complete in this genome
* Adenine ribonucleotide biosynthesis, IMP => ADP,ATP (M00049)
* Guanine ribonucleotide biosynthesis, IMP => GDP,GTP (M00050)
* Pyrimidine ribonucleotide biosynthesis, UMP => UDP/UTP,CDP/CTP (M00052)
* Deoxyribonucleotide biosynthesis, ADP/GDP/CDP/UDP => dATP/dGTP/dCTP/dUTP (M00053)
* Pyrimidine deoxyribonucleotide biosynthesis, UDP => dTTP (M00938)
* Guanine ribonucleotide degradation, GMP => Urate (M00959)
* Adenine ribonucleotide degradation, AMP => Urate (M00958)
